One subsystem of Pseudomonas_aeruginosa_F34365_SEED_model (liaochen1988/Source_code_for_Pseudomonas_Metabolomics_Paper), a genome-scale metabolic model of Pseudomonas aeruginosa: 7 reactions and 13 genes.
The model file names no subsystems; reactions are grouped by the subsystem or pathway that their identifiers have in BiGG, VMH, KEGG or MetaCyc, so a group may be only a fragment of its pathway.

1. L Arabinose aldose ketose isomerase, EC 5.3.1.4
   L-Arabinose <=> L-Ribulose  (cytosol_0)
   Genes: fig|287.6616.peg.1493 or fig|287.6616.peg.2664 or fig|287.6616.peg.5979 or fig|287.6616.peg.1535 or fig|287.6616.peg.2943

2. D xylose aldose ketose isomerase, EC 5.3.1.5
   Xylose <=> D-Lyxulose  (cytosol_0)
   Genes: fig|287.6616.peg.5208

3. ATP:D-xylulose 5-phosphotransferase, EC 2.7.1.17
   ATP + D-Lyxulose <=> ADP + H+ + D-Xylulose5-phosphate  (cytosol_0)
   Genes: fig|287.6616.peg.2830

4. UTP:alpha-D-glucose-1-phosphate uridylyltransferase, EC 2.7.7.9
   UTP + Glucose-1-phosphate <=> PPi + UDP-glucose  (cytosol_0)
   Genes: fig|287.6616.peg.3180

5. UDP glucose NAD 6 oxidoreductase, EC 1.1.1.22
   H2O + 2 NAD + UDP-glucose <=> 2 NADH + 3 H+ + UDPglucuronate  (cytosol_0)
   Genes: fig|287.6616.peg.3181 or fig|287.6616.peg.1485

6. L-ribulose-5-phosphate 3-epimerase, EC 5.-.-.-, 5.1.3.1, 5.1.3.22
   L-ribulose-5-phosphate <=> L-Xylulose 5-phosphate  (cytosol_0)
   Genes: fig|287.6616.peg.5947 or fig|287.6616.peg.1886

7. L xylulose 1 phosphate glycolaldehyde lyase glycerone phosphate forming, EC 4.1.2.19
   L-Xylulose 1-phosphate <=> Glycerone-phosphate + Glycolaldehyde  (cytosol_0)
   Genes: fig|287.6616.peg.1426

Genes: fig|287.6616.peg.3181, fig|287.6616.peg.1485, fig|287.6616.peg.2830, fig|287.6616.peg.1493, fig|287.6616.peg.2664, fig|287.6616.peg.5979, fig|287.6616.peg.1535, fig|287.6616.peg.2943, fig|287.6616.peg.5208, fig|287.6616.peg.3180, fig|287.6616.peg.5947, fig|287.6616.peg.1886, fig|287.6616.peg.1426

Subsystem: Pentose and glucuronate interconversions